652.6 (emmamglass/ProbioticsAndWomensHealth): Transport
Organism: Aeromonas schubertii
36 reactions.
The model file names no subsystems; reactions are grouped by the subsystem or pathway that their identifiers have in BiGG, VMH, KEGG or MetaCyc, so a group may be only a fragment of its pathway.

1. calcium efflux  via ABC system, EC 3.6.3.-, 3.6.3.8, 7.2.2.h
   H2O [extracellular] + Ca2+ [extracellular] + ATP [cytosol] <-> Ca2+ [cytosol] + ADP [cytosol] + Phosphate [cytosol] + H+ [cytosol]

2. Riboflavin permease
   Riboflavin [extracellular] <-> Riboflavin [cytosol]

3. Nonpolar-Amino-Acid-Transporting Atpase, EC 3.6.3.22
   L-Valine [extracellular] + H2O [extracellular] + ATP [cytosol] -> ADP [cytosol] + Phosphate [cytosol] + H+ [cytosol] + L-Valine [cytosol]

4. phosphate transport via ABC system (uptake, periplasm), EC 3.6.3.27, 3.A.1.7.-, 7.3.2.1
   Phosphate [extracellular] + H2O [extracellular] + ATP [cytosol] -> ADP [cytosol] + 2 Phosphate [cytosol] + H+ [cytosol]

5. ATP phosphohydrolase (polar-amino-acid-importing), EC 3.6.3.21
   L-Tyrosine [extracellular] + H2O [extracellular] + ATP [cytosol] -> ADP [cytosol] + Phosphate [cytosol] + H+ [cytosol] + L-Tyrosine [cytosol]

6. deoxycytidine transport via diffusion (extracellular to periplasm)
   Deoxycytidine [extracellular] <-> Deoxycytidine [cytosol]

7. Folate Transport (Plasma Membrane)
   Folate [extracellular] <-> Folate [cytosol]

8. Cotransport of L-histidine and H+
   2 H+ [extracellular] + 2 L-Histidine [extracellular] <-> 2 H+ [cytosol] + 2 L-Histidine [cytosol]

9. Biotin ABC transporter
   BIOT [extracellular] + H2O [extracellular] + ATP [cytosol] -> ADP [cytosol] + Phosphate [cytosol] + H+ [cytosol] + BIOT [cytosol]

10. Nonpolar-Amino-Acid-Transporting Atpase, EC 3.6.3.22
   L-Tryptophan [extracellular] + H2O [extracellular] + ATP [cytosol] -> ADP [cytosol] + Phosphate [cytosol] + L-Tryptophan [cytosol] + H+ [cytosol]

11. Oxaloacetate Decarboxylase (na pump)
   Oxaloacetate [extracellular] + H+ [extracellular] + 2 Na+ [extracellular] <-> CO2 [cytosol] + Pyruvate [cytosol] + 2 Na+ [cytosol]

12. JM_Cre_733
   Citrate [extracellular] + Oxaloacetate [extracellular] + H+ [extracellular] <-> Oxaloacetate [cytosol] + H+ [cytosol] + Citrate [cytosol]

13. thiamine transport via ABC system (periplasm), EC 7.6.2.p
   H2O [extracellular] + ATP [cytosol] + Thiamin [extracellular] -> ADP [cytosol] + Phosphate [cytosol] + H+ [cytosol] + Thiamin [cytosol]

14. TRANS-RXN-227.cm
   Citrulline [extracellular] <-> Citrulline [cytosol]

15. Cotransport of L-leucine and H+
   2 L-Leucine [extracellular] + 2 H+ [extracellular] <-> 2 H+ [cytosol] + 2 L-Leucine [cytosol]

16. Abc-Type Manganese Permease Complex, EC 3.6.3.35, 3.A.1.15.-, 7.2.2.c
   Mn2+ [extracellular] + H2O [extracellular] + ATP [cytosol] <-> Mn2+ [cytosol] + ADP [cytosol] + Phosphate [cytosol] + H+ [cytosol]

17. Light_rxn_1
   2 NADPH [cytosol] + O2 [cytosol] + 14 H+ [cytosol] -> 2 H2O [extracellular] + 2 NADP [cytosol] + 12 H+ [extracellular]

18. Cotransport of L-methionine and H+
   2 L-Methionine [extracellular] + 2 H+ [extracellular] <-> 2 L-Methionine [cytosol] + 2 H+ [cytosol]

19. Rxnbwi-115367.Ce
   Co2+ [extracellular] + H2O [extracellular] + ATP [cytosol] <-> ADP [cytosol] + Phosphate [cytosol] + H+ [cytosol] + Co2+ [cytosol]

20. Chloride/Proton Antiport
   2 Cl- [extracellular] + H+ [extracellular] <-> H+ [cytosol] + 2 Cl- [cytosol]

21. Mg2+-Importing Atpase, EC 3.6.3.2, 7.2.2.m
   H2O [extracellular] + ATP [cytosol] + Mg [extracellular] -> ADP [cytosol] + Phosphate [cytosol] + H+ [cytosol] + Mg [cytosol]

22. Cotransport of L-phenylalanine and H+
   2 L-Phenylalanine [extracellular] + 2 H+ [extracellular] <-> 2 L-Phenylalanine [cytosol] + 2 H+ [cytosol]

23. adenosine transport via diffusion (extracellular to periplasm)
   Adenosine [extracellular] <-> Adenosine [cytosol]

24. Light_rxn_2
   3 ADP [cytosol] + 3 Phosphate [extracellular] + 14 H+ [extracellular] <-> 3 H2O [cytosol] + 3 ATP [cytosol] + 11 H+ [cytosol]

25. Cotransport of L-cysteine and H+
   2 H+ [extracellular] + 2 L-Cysteine [extracellular] <-> 2 H+ [cytosol] + 2 L-Cysteine [cytosol]

26. aspartate-glutamate peroxisomal shuttle
   L-Glutamate [extracellular] + L-Aspartate [extracellular] <-> L-Glutamate [cytosol] + L-Aspartate [cytosol]

27. -
   L-Glutamate [extracellular] + L-Proline [extracellular] <-> L-Glutamate [cytosol] + L-Proline [cytosol]

28. Cotransport of L-glycine and H+
   2 Glycine [extracellular] + 2 H+ [extracellular] <-> 2 Glycine [cytosol] + 2 H+ [cytosol]

29. Trans-Rxnbwi-115637.Ce.Maizeexp.Asn_Asn
   H+ [extracellular] + L-Asparagine [extracellular] <-> H+ [cytosol] + L-Asparagine [cytosol]

30. Cotransport of L-alanine and H+
   2 L-Alanine [extracellular] + 2 H+ [extracellular] <-> 2 L-Alanine [cytosol] + 2 H+ [cytosol]

31. L-Lysine Transport Out Via Proton Antiport Reversible
   L-Lysine [extracellular] + H+ [extracellular] <-> L-Lysine [cytosol] + H+ [cytosol]

32. Cotransport of L-serine and H+
   2 L-Serine [extracellular] + 2 H+ [extracellular] <-> 2 L-Serine [cytosol] + 2 H+ [cytosol]

33. sodium independent glutamine/arginine exchange
   L-Arginine [extracellular] + L-Glutamine [extracellular] <-> L-Arginine [cytosol] + L-Glutamine [cytosol]

34. L-threonine  via sodium symport (periplasm)
   L-Threonine [extracellular] + Na+ [extracellular] <-> L-Threonine [cytosol] + Na+ [cytosol]

35. Trans-Rxnbwi-115637.Ce.Maizeexp.Ile_Ile
   H+ [extracellular] + L-Isoleucine [extracellular] <-> H+ [cytosol] + L-Isoleucine [cytosol]

36. D-Glucose Transport Via Pep:Pyr Pts
   D-Glucose [extracellular] + Phosphoenolpyruvate [cytosol] -> Pyruvate [cytosol] + D-glucose-6-phosphate [cytosol]